KBase model GCF_000759475.1, a genome-scale metabolic model of Pantoea rwandensis: subsystems with one or two reactions
The model file names no subsystems; reactions are grouped by the subsystem or pathway that their identifiers have in BiGG, VMH, KEGG or MetaCyc, so a group may be only a fragment of its pathway.

Biosynthesis of siderophore group nonribosomal peptides
1. Isochorismate pyruvate-hydrolase (rxn02177_c0), EC 3.3.2.1
   H2O + Isochorismate → Pyruvate + 2,3-Dihydroxy-2,3-dihydrobenzoate  (cytosol)
   Genes: LH22_RS19300 or (LH22_RS00610 and LH22_RS03525)
2. 2,3-dihydro-2,3-dihydroxybenzoate:NAD+ oxidoreductase (rxn01094_c0), EC 1.3.1.28
   NAD + 2,3-Dihydroxy-2,3-dihydrobenzoate → NADH + H+ + 2,3-Dihydroxybenzoate  (cytosol)
   Genes: LH22_RS19305

Cysteine Metabolism
1. Sulfate adenyltransferase (rxn09240_c0)
   H2O + ATP + GTP + Sulfate ⇌ Phosphate + PPi + GDP + H+ + APS  (cytosol)
   Genes: LH22_RS06830 and LH22_RS06825
2. O3-acetyl-L-serine:thiosulfate 2-amino-2-carboxyethyltransferase (reducing, L-cysteine-forming) (rxn05733_c0), EC 2.5.1.47, 2.5.1.49
   H2S2O3 + O-Acetyl-L-serine + trdrd → Acetate + H+ + Sulfite + L-Cysteine + trdox  (cytosol)
   Genes: LH22_RS17005 and LH22_RS08200 and LH22_RS08165

S-adenosyl-L-methionine cycle I
1. S-ribosylhomocysteine lyase (rxn05958_c0), EC 4.4.1.21
   S-Ribosylhomocysteine → Homocysteine + 4-5-dihydroxy-2-3-pentanedione  (cytosol)
   Genes: LH22_RS07095

glycerol-3-phosphate to cytochrome bo oxidase electron transfer
1. sn-glycerol 3-phosphate:ubiquinone-8 oxidoreductase (rxn08556_c0), EC 1.1.5.3, 1.1.99.5
   Glycerol-3-phosphate + Ubiquinone-8 → Glycerone-phosphate + Ubiquinol-8  (cytosol)
   Genes: LH22_RS03655
2. anaerobic glycerol-3-phosphate dehydrogenase (rxn08558_c0), EC 1.1.5.3, 1.1.99.5
   Glycerol-3-phosphate + 2-Demethylmenaquinone 8 → Glycerone-phosphate + 2-Demethylmenaquinol 8  (cytosol)
   Genes: LH22_RS03655

superpathway of (Kdo)2-lipid A biosynthesis
1. D-arabinose-5-phosphate aldose-ketose-isomerase (rxn01117_c0), EC 5.3.1.13
   D-Arabinose5-phosphate ⇌ D-Ribulose5-phosphate  (cytosol)
   Genes: LH22_RS19380

(aminomethyl)phosphonate degradation
1. diphosphate phosphohydrolase (rxn00001_c0), EC 3.6.1.1
   H2O + PPi → 2 Phosphate + H+  (cytosol)
   Genes: LH22_RS04655 and LH22_RS06785

Lipid A-core biosynthesis (E. coli K-12)
1. heptosyltransferase I (LPS core synthesis) (rxn08710_c0), EC 2.4.-.-
   3 H+ + kdo2-lipid a + ADP-L-glycero-D-manno-heptose ⇌ ADP + heptosyl-kdo2-lipidA  (cytosol)
   Genes: LH22_RS02770
2. heptosyltransferase II (LPS core synthesis) (rxn08711_c0), EC 2.-.-.-
   ADP-L-glycero-D-manno-heptose + heptosyl-kdo2-lipidA ⇌ ADP + heptosyl-heptosyl-kdo2-lipidA  (cytosol)
   Genes: LH22_RS02765 and LH22_RS02785

Polycyclic aromatic hydrocarbon degradation
1. 1-hydroxy-2-naphthoate,NADH:oxygen oxidoreductase (2-hydroxylating, decarboxylating) (rxn03906_c0), EC 1.14.13.1, 1.14.13.135
   NADH + O2 + 2 H+ + 1-Hydroxy-2-naphthoate → H2O + NAD + CO2 + 1,2-Naphthalenediol  (cytosol)
   Genes: LH22_RS12330

spermine and spermidine degradation I
1. Spermidine acetyltransferase (rxn09264_c0), EC 2.3.1.57
   Acetyl-CoA + Spermidine → CoA + H+ + N1-Acetylspermidine  (cytosol)
   Genes: LH22_RS07320

Purine and Pyrimidine Biosynthesis
1. dihydroorotic acid (menaquinone-8) (rxn08336_c0), EC 1.3.3.1
   S-Dihydroorotate + Menaquinone 8 → Orotate + Menaquinol 8  (cytosol)
   Genes: LH22_RS14975

Cyanoamino acid metabolism
1. (5-Glutamyl)-peptide:amino-acid 5-glutamyltransferase (rxn02791_c0), EC 2.3.2.2
   L-Glutamate + L-3-Cyanoalanine ⇌ H2O + gamma-Glutamyl-beta-cyanoalanine  (cytosol)
   Genes: LH22_RS01805 and LH22_RS00815 and LH22_RS17705

glycerol degradation I
1. glycerol transport in/out via diffusion reversible (rxn05581_c0)
   Glycerol [cytosol] ⇌ Glycerol [extracellular space]
   Genes: LH22_RS02895

Butirosin and neomycin biosynthesis
1. FMNH2:NAD+ oxidoreductase (rxn03974_c0), EC 1.5.1.-, 1.5.1.29, 1.5.1.39
   NADH + FMN + 2 H+ → NAD + FMNH2  (cytosol)
   Genes: LH22_RS14995

catechol degradation to beta-ketoadipate
1. 2,5-Dihydro-5-oxofuran-2-acetate lyase (decyclizing) (rxn02782_c0), EC 5.5.1.1
   Muconolactone ⇌ H+ + cis,cis-Muconate  (cytosol)
   Genes: LH22_RS03175

Teichoic acid biosynthesis
1. trans-hexaprenyltranstransferase (rxn03891_c0), EC 2.5.1.-, 2.5.1.30
   Isopentenyldiphosphate + all-trans-Hexaprenyl diphosphate → PPi + H+ + all-trans-Heptaprenyl diphosphate  (cytosol)
   Genes: LH22_RS19330

superpathway of phospholipid biosynthesis I (bacteria)
1. acyl-CoA:sn-glycerol-3-phosphate 1-O-acyltransferase (rxn10204_c0), EC 2.3.1.15
   Glycerol-3-phosphate + strcoa → CoA + 1-octadecanoyl-sn-glycerol 3-phosphate  (cytosol)
   Genes: LH22_RS00735 or (LH22_RS05235 and LH22_RS14360)

Carbon fixation in photosynthetic organisms
1. Sedoheptulose 1,7-bisphosphate D-glyceraldehyde-3-phosphate-lyase (rxn01334_c0), EC 4.1.2.-, 4.1.2.13
   Sedoheptulose 1,7-bisphosphate ⇌ Glycerone-phosphate + D-Erythrose4-phosphate  (cytosol)
   Genes: LH22_RS06220 or LH22_RS09195
2. D-Fructose 6-phosphate:D-glyceraldehyde-3-phosphate glycolaldehyde transferase (rxn00785_c0), EC 2.2.1.1
   D-fructose-6-phosphate + Glyceraldehyde3-phosphate ⇌ D-Xylulose5-phosphate + D-Erythrose4-phosphate  (cytosol)
   Genes: (LH22_RS08100 and LH22_RS06205 and LH22_RS12670) or (LH22_RS14070 and LH22_RS00690) or (LH22_RS00695 and LH22_RS14075)

Peptidoglycan Metabolism
1. Undecaprenyl-diphospho-N-acetylmuramoyl-(N-acetylglucosamine)- (rxn03406_c0), EC 6.3.1.2
   ATP + NH3 + Undecaprenyl-diphospho-N-acetylmuramoyl-(N-acetylglucosamine)-L-alanyl-D-glutamyl-L-lysyl-D-alanyl-D-alanine → ADP + Phosphate + H+ + Undecaprenyl-diphospho-N-acetylmuramoyl-(N-acetylglucosamine)-L-alanyl-D-glutaminyl-L-lysyl-D-alanyl-D-alanine  (cytosol)
   Genes: LH22_RS02510

Transport, periplasmatic
1. Uridine permease (rxn05199_c0)
   H+ [extracellular space] + Uridine [extracellular space] ⇌ H+ [cytosol] + Uridine [cytosol]
   Genes: LH22_RS02655
2. cellobiose transport via PEP:Pyr PTS (rxn05518_c0)
   Phosphoenolpyruvate [cytosol] + CELB [extracellular space] ⇌ Pyruvate [cytosol] + cellobiose 6-phoshate [cytosol]
   Genes: (LH22_RS10620 and LH22_RS05635 and LH22_RS10615) or (LH22_RS10610 and LH22_RS05650)

1,3-propanediol biosynthesis (engineered)
1. D-glucose transport in via proton symport (rxn05573_c0)
   D-Glucose [extracellular space] + H+ [extracellular space] ⇌ D-Glucose [cytosol] + H+ [cytosol]
   Genes: LH22_RS18715

Lipoic acid metabolism
1. ATP:lipoate adenylyltransferase (rxn07584_c0), EC 2.7.7.63
   ATP + Lipoate ⇌ PPi + Lipoyl-AMP  (cytosol)
   Genes: LH22_RS18755 and LH22_RS12675

superoxide radicals degradation
1. Superoxide:superoxide oxidoreductase (rxn00206_c0), EC 1.15.1.1
   2 H+ + 2 O2- → O2 + H2O2  (cytosol)
   Genes: LH22_RS01840 or LH22_RS13355

TCA cycle VII (acetate-producers)
1. FAD-dependent malate dehydrogenase (rxn08900_c0), EC 1.1.5.4, 1.1.99.16
   L-Malate + Ubiquinone-8 → Oxaloacetate + Ubiquinol-8  (cytosol)
   Genes: LH22_RS03150

glucose and glucose-1-phosphate degradation
1. D-Glucose-1-phosphate phosphohydrolase (rxn00221_c0), EC 3.1.3.10
   H2O + Glucose-1-phosphate → Phosphate + D-Glucose  (cytosol)
   Genes: LH22_RS14840

Dioxin degradation
1. salicylate,NADH:oxygen oxidoreductase (1-hydroxylating, decarboxylating) (rxn00589_c0), EC 1.14.13.1
   NADH + O2 + 2 H+ + SALC → H2O + NAD + CO2 + Catechol  (cytosol)
   Genes: LH22_RS12330

Oxidoreduction of electron transfer metabolites
1. NADH dehydrogenase (ubiquinone-8 & 3.5 protons) (rxn10122_c0), EC 1.6.5.3
   NADH [cytosol] + 4.5 H+ [cytosol] + Ubiquinone-8 [cytosol] ⇌ NAD [cytosol] + 3.5 H+ [extracellular space] + Ubiquinol-8 [cytosol]
   Genes: LH22_RS08735 and LH22_RS08730 and LH22_RS08760 and LH22_RS08785 and LH22_RS08755 and LH22_RS08790 and LH22_RS08750 and LH22_RS08740 and LH22_RS08775 and LH22_RS08780 and LH22_RS08765 and LH22_RS08770 and LH22_RS08745

rubber biosynthesis
1. Farnesyl diphosphate:Isopentenyl diphosphate farnesyl cistransferase (rxn03843_c0), EC 2.5.1.-
   Isopentenyldiphosphate + Farnesyldiphosphate → PPi + H+ + trans,trans,cis-Geranylgeranyl diphosphate  (cytosol)
   Genes: LH22_RS17940

Alanine and Aspartate Metabolism
1. D-Amino acid dehydrogenase (rxn08291_c0), EC 1.4.99.1
   H2O + FAD + H+ + D-Alanine ⇌ NH3 + Pyruvate + FADH2  (cytosol)
   Genes: LH22_RS11240

heterolactic fermentation
1. rxn11040 (rxn11040_c0), EC 1.1.1.343, 1.1.1.44
   NAD + 6-Phospho-D-gluconate ⇌ NADH + CO2 + D-Ribulose5-phosphate  (cytosol)
   Genes: LH22_RS09485

ATP biosynthesis
1. F(1)-ATPase (rxn10042_c0), EC 3.6.3.14, 7.1.2.2
   ADP [cytosol] + Phosphate [cytosol] + 4 H+ [extracellular space] ⇌ H2O [cytosol] + ATP [cytosol] + 3 H+ [cytosol]
   Genes: LH22_RS02300 and LH22_RS02305 and LH22_RS02315 and LH22_RS02310 and LH22_RS02340 and LH22_RS02320

Carbohydrates and related molecules
1. 6-phospho-beta-glucosidase (rxn09992_c0)
   H2O + Salicin-6P → D-glucose-6-phosphate + Saligenin  (cytosol)
   Genes: LH22_RS05640 and LH22_RS10625 and LH22_RS10630
2. (R,R)-tartrate carboxy-lyase (D-glycerate-forming) (rxn01285_c0), EC 4.1.1.73
   H+ + Tartrate → CO2 + Glycerate  (cytosol)
   Genes: LH22_RS00320 and LH22_RS05715

adenosylcobalamin biosynthesis II (aerobic)
1. S-adenosyl-L-methionine:uroporphyrinogen-III C-methyltransferase (rxn05005_c0), EC 2.1.1.107
   S-Adenosyl-L-methionine + UroporphyrinogenIII ⇌ S-Adenosyl-homocysteine + H+ + Precorrin 1  (cytosol)
   Genes: LH22_RS03825 and LH22_RS06820 and LH22_RS10800
2. S-adenosyl-L-methionine:precorrin-1 C-methyltransferase (rxn05006_c0), EC 2.1.1.107
   S-Adenosyl-L-methionine + Precorrin 1 ⇌ S-Adenosyl-homocysteine + Precorrin 2  (cytosol)
   Genes: LH22_RS03825 and LH22_RS06820 and LH22_RS10800

Butanoate metabolism
1. (R)-Malate:NAD+ oxidoreductase (decarboxylating) (rxn00160_c0), EC 1.1.1.83
   NAD + D-Malate → NADH + CO2 + Pyruvate  (cytosol)
   Genes: LH22_RS00320 and LH22_RS05715
2. Acetoacetate:CoA ligase (AMP-forming) (rxn00988_c0), EC 6.2.1.16
   ATP + CoA + Acetoacetate → PPi + AMP + H+ + Acetoacetyl-CoA  (cytosol)
   Genes: LH22_RS11185

D-Alanine metabolism
1. alanine racemase (rxn00283_c0), EC 5.1.1.1
   L-Alanine ⇌ D-Alanine  (cytosol)
   Genes: LH22_RS11245
2. D-AlanineD-Alanine ligase (ADP-forming) (rxn00851_c0), EC 6.3.2.4
   ATP + 2 D-Alanine → ADP + Phosphate + H+ + Ala-Ala  (cytosol)

superpathway of methylglyoxal degradation
1. D-lactate dehydrogenase (rxn08783_c0), EC 1.1.-.-, 1.1.2.4, 1.1.5.-
   D-Lactate + Ubiquinone-8 → Pyruvate + Ubiquinol-8  (cytosol)
   Genes: LH22_RS12950 and LH22_RS11980 and LH22_RS15770

aerobic respiration I (cytochrome c)
1. dihydronicotinamide adenine dinucleotide-coenzyme Q reductase (rxn08975_c0), EC 1.6.5.2, 1.6.5.3, 1.6.5.9
   NADH + H+ + Ubiquinone-8 → NAD + Ubiquinol-8  (cytosol)
   Genes: LH22_RS14260
2. fumarate reductase complex (i.e. FRD, involved in anaerobic respiration, repressed in aerobic respiration) (rxn09272_c0), EC 1.3.5.1, 1.3.99.1
   Succinate + Ubiquinone-8 ⇌ Fumarate + Ubiquinol-8  (cytosol)
   Genes: LH22_RS16150 or (LH22_RS16155 and LH22_RS16160 and LH22_RS13990) or (LH22_RS16150 and LH22_RS16145)

ophiobolin F biosynthesis
1. geranylgeranyl-diphosphate:isopentenyl-diphosphate transtransferase (rxn05287_c0), EC 2.5.1.81
   Isopentenyldiphosphate + Geranylgeranyl diphosphate → PPi + H+ + pendp  (cytosol)
   Genes: LH22_RS19330

Synthesis and degradation of ketone bodies
1. (R)-3-Hydroxybutanoate:NAD+ oxidoreductase (rxn00992_c0), EC 1.1.1.30
   NAD + (R)-3-Hydroxybutanoate ⇌ NADH + H+ + Acetoacetate  (cytosol)
   Genes: LH22_RS09575 and LH22_RS00685

enterobacterial common antigen biosynthesis
1. UDP-N-acetyl-D-glucosamine:undecaprenyl-phosphate N-acetyl-D-glucosamine phosphotransferase (rxn08040_c0), EC 2.7.8.33
   UDP-N-acetylglucosamine + Undecaprenylphosphate ⇌ UMP + Undecaprenyl diphospho N-acetyl-glucosamine  (cytosol)
   Genes: LH22_RS01535

Quinone Biosynthesis
1. PPTT (rxn03892_c0), EC 2.5.1.-, 2.5.1.33
   Isopentenyldiphosphate + pendp → PPi + H+ + all-trans-Hexaprenyl diphosphate  (cytosol)
   Genes: LH22_RS19330

Selenocompound metabolism
1. ATP:selenide, water phosphotransferase (rxn02569_c0), EC 2.7.9.3
   H2O + ATP + Selenide ⇌ Phosphate + AMP + 2 H+ + Selenophosphate  (cytosol)
   Genes: LH22_RS11330 and LH22_RS03210

L-methionine salvage from L-homocysteine
1. S-methylmethionine homocysteine transmethylase (rxn08703_c0), EC 2.1.1.10
   Homocysteine + S-Methyl-L-methionine ⇌ 2 L-Methionine + H+  (cytosol)
   Genes: LH22_RS07310

pyruvate to cytochrome bo oxidase electron transfer
1. pyruvic (cytochrome b1) dehydrogenase (rxn09167_c0), EC 1.2.2.2, 1.2.5.1
   H2O + Pyruvate + Ubiquinone-8 → CO2 + Acetate + Ubiquinol-8  (cytosol)
   Genes: LH22_RS15245

long-chain fatty acid activation
1. acyl-coenzyme A ligase (rxn09449_c0), EC 6.2.1.3
   ATP + CoA + ocdca → PPi + AMP + H+ + strcoa  (cytosol)
   Genes: LH22_RS11185
2. acyl-coenzyme A ligase (rxn05736_c0), EC 6.2.1.3
   ATP + CoA + Myristic acid → PPi + AMP + H+ + Myristoyl-CoA  (cytosol)
   Genes: LH22_RS11185

Methionine and cysteine metabolism
1. O-Succinyl-L-homoserine succinate-lyase (adding cysteine) (rxn01816_c0), EC 2.5.1.48
   Succinate + H+ + Cystathionine ⇌ L-Cysteine + O-Succinyl-L-homoserine  (cytosol)
   Genes: LH22_RS18130 and LH22_RS02945

Valine, leucine, and isoleucine metabolism
1. 3-Hydroxy-2-methylpropanoate:NAD+ oxidoreductase (rxn01480_c0), EC 1.1.1.31
   NAD + 3-Hydroxyisobutyrate ⇌ NADH + H+ + 3-Oxo-2-methylpropanoate  (cytosol)
   Genes: LH22_RS13005 or (LH22_RS01245 and LH22_RS08495)
2. 3-isopropylmalate dehydrogenase (rxn13022_c0)
   NAD + 2-Isopropylmalate → NADH + CO2 + 4MOP  (cytosol)

Carbon fixation pathways in prokaryotes
1. Succinate:(acceptor) oxidoreductase (rxn00288_c0), EC 1.3.99.1
   Fumarate + FADH2 → FAD + Succinate + H+  (cytosol)
   Genes: LH22_RS16160 or LH22_RS16155 or (LH22_RS16150 and LH22_RS16145) or LH22_RS13990

superpathway of cytosolic glycolysis (plants), pyruvate dehydrogenase and TCA cycle
1. 2-Oxoglutarate dehydrogenase complex (rxn08094_c0), EC 1.2.1.M9, 1.2.4.2, 1.8.1.4
   NAD + CoA + 2-Oxoglutarate ⇌ NADH + CO2 + Succinyl-CoA  (cytosol)
   Genes: LH22_RS16140 or LH22_RS16135

Channel-type facilitator
1. potassium transport out via proton antiport (rxn05596_c0), EC 2.A.37.-.-
   H+ [extracellular space] + K+ [cytosol] ⇌ H+ [cytosol] + K+ [extracellular space]
   Genes: LH22_RS01230 or LH22_RS04180

trehalose biosynthesis I
1. UDPglucose:D-glucose-6-phosphate 1-alpha-D-glucosyltransferase (rxn00605_c0), EC 2.4.1.15
   UDP-glucose + D-glucose-6-phosphate ⇌ UDP + Trehalose 6-phosphate  (cytosol)
   Genes: LH22_RS13810

Inositol Metabolism
1. rxn03931 (rxn03931_c0), EC 3.7.1.-
   H2O + DKDI → H+ + DKH  (cytosol)
   Genes: LH22_RS03640

Nucleotide Metabolism
1. adenylate kinase (Inorganic triphosphate) (rxn10052_c0)
   AMP + Triphosphate ⇌ ADP + PPi  (cytosol)
   Genes: LH22_RS16855

Aminobenzoate degradation
1. 4-Nitrophenyl phosphate phosphohydrolase (rxn02166_c0), EC 3.1.3.1, 3.1.3.2, 3.1.3.41
   H2O + 4-Nitrophenyl phosphate → Phosphate + PNP  (cytosol)
   Genes: LH22_RS10585

superpathway of histidine, purine, and pyrimidine biosynthesis
1. (S)-dihydroorotate:quinone oxidoreductase (rxn08335_c0), EC 1.3.3.1, 1.3.5.2
   S-Dihydroorotate + Ubiquinone-8 → Orotate + Ubiquinol-8  (cytosol)
   Genes: LH22_RS14975

Respiration
1. Ferredoxin:NADP+ oxidoreductase (rxn05937_c0), EC 1.18.1.2
   NADP + H+ + Reducedferredoxin ⇌ NADPH + Oxidizedferredoxin  (cytosol)
   Genes: LH22_RS02875

sedoheptulose bisphosphate bypass
1. ATP:Sedoheptulose 7-phosphate 1-phosphotransferase (rxn01343_c0), EC 2.7.1.11
   ATP + Sedoheptulose7-phosphate ⇌ ADP + H+ + Sedoheptulose 1,7-bisphosphate  (cytosol)
   Genes: LH22_RS02850 and LH22_RS12945

pyruvate fermentation to ethanol II
1. pyruvate carboxy-lyase (acetaldehyde-forming) (rxn00168_c0), EC 4.1.1.1
   Pyruvate + H+ ⇌ CO2 + Acetaldehyde  (cytosol)
   Genes: LH22_RS08325

Alternate Carbon
1. S-adenosyl-L-methionine:(E)-prop-1-ene-1,2,3-tricarboxylate 2'-O-methyltransferase (rxn04016_c0), EC 2.1.1.144
   S-Adenosyl-L-methionine + trans-Aconitate ⇌ S-Adenosyl-homocysteine + (E)-3-(Methoxycarbonyl)pent-2-enedioate  (cytosol)
   Genes: LH22_RS07025

superpathway of purine nucleotides de novo biosynthesis II
1. glycinamide ribonucleotide transformylase (rxn04783_c0), EC 2.1.2.-
   ATP + Formate + GAR → ADP + Phosphate + H+ + N-Formyl-GAR  (cytosol)
   Genes: LH22_RS10945

pentose phosphate pathway (oxidative branch) I
1. D-glucose-6-phosphate:NADP+ 1-oxidoreductase (rxn00604_c0), EC 1.1.1.363, 1.1.1.49
   NADP + D-glucose-6-phosphate ⇌ NADPH + H+ + 6-phospho-D-glucono-1-5-lactone  (cytosol)
   Genes: LH22_RS10935

Fatty acid activation
1. fatty-acid--CoA ligase (octadecenoate) (rxn09448_c0)
   ATP + CoA + octadecenoate → PPi + AMP + Octadecenoyl-CoA  (cytosol)
   Genes: LH22_RS11185

Benzoate degradation
1. 4-oxalocrotonate tautomerase (rxn02788_c0), EC 5.3.2.-, 5.3.2.6
   2-Hydroxymuconate → 4-Oxalocrotonate  (cytosol)
   Genes: LH22_RS18860

L-lysine biosynthesis I
1. L-Aspartate-4-semialdehyde hydro-lyase (adding pyruvate and cyclizing) (rxn01644_c0), EC 4.2.1.52
   Pyruvate + L-Aspartate4-semialdehyde → 2 H2O + H+ + Dihydrodipicolinate  (cytosol)

Lipids
1. b-ketoacyl synthetase (n-C14:0) (rxn05744_c0)
   12 NADPH + Acetyl-CoA + 17 H+ + 6 Malonyl-CoA → 5 H2O + 12 NADP + 7 CoA + 6 CO2 + Myristic acid  (cytosol)

Fatty acid synthesis
1. b-ketoacyl synthetase (n-C18:1) (rxn10030_c0)
   15 NADPH + Acetyl-CoA + 22 H+ + 8 Malonyl-CoA → 7 H2O + 15 NADP + 9 CoA + 8 CO2 + octadecenoate  (cytosol)

L-leucine degradation I
1. 4-methyl-2-oxopentanoate:NAD+ oxidoreductase (CoA-mehtylpropanoylating) (rxn01207_c0), EC 1.2.1.25
   NAD + CoA + 4MOP → NADH + CO2 + Isovaleryl-CoA  (cytosol)